De Novo Triacylglycerol Biosynthesis TG(22:0/15:0/a-15:0) (SMP0109812, PW110855)

Organism: Bos taurus
Category: Metabolic

Description:
A triglyceride (TG, triacylglycerol, TAG, or triacylglyceride) is an ester derived from glycerol and three fatty acids. Triglycerides are the main constituents of body fat in humans and other animals, as well as vegetable fat. They are also present in the blood to enable the bidirectional transference of adipose fat and blood glucose from the liver, and are a major component of human skin oils (Wikipedia). De novo biosynthesis of triglycerides is also known as the phosphatidic acid pathway, and it is mainly associated with the liver and adipose tissue. All membrane-localized enzymes are coloured dark green in the image. First, dihydroxyacetone phosphate (or glycerone phosphate) from glycolysis is used by the cytosolic enzyme glycerol-3-phosphate dehydrogenase [NAD(+)] to synthesize sn-glycerol 3-phosphate. Second, the mitochondrial outer membrane enzyme glycerol-3-phosphate acyltransferase esterifies an acyl-group to the sn-1 position of sn-glycerol 3-phosphate to form 1-acyl-sn-glycerol 3-phosphate (lysophosphatidic acid or LPA). The next three steps are localized to the endoplasmic reticulum membrane. The enzyme 1-acyl-sn-glycerol-3-phosphate acyltransferase converts LPA into phosphatidic acid (1,2-diacyl-sn-glycerol 3-phosphate) by esterifying an acyl-group to the sn-2 position of the glycerol backbone. Next, magnesium-dependent phosphatidate phosphatase catalyzes the conversion of phosphatidic acid into diacylglycerol. Last, the enzyme diacylglycerol O-acyltransferase synthesizes triacylglycerol from diacylglycerol and a fatty acyl-CoA.

Steps:
1. NADH + Dihydroxyacetone phosphate + Hydrogen Ion => NAD + Glycerol 3-phosphate; catalysed by Glycerol-3-phosphate dehydrogenase [NAD(+)], cytoplasmic (GPD1)
2. Docosanoyl-CoA + Glycerol 3-phosphate => Coenzyme A + LPA(22:0/0:0); catalysed by Dihydroxyacetone phosphate acyltransferase (GNPAT)
3. Transport: LPA(22:0/0:0) [Mitochondrial Outer Membrane] => LPA(22:0/0:0) [Endoplasmic Reticulum Membrane]
4. Pentadecanoyl-CoA + LPA(22:0/0:0) => Coenzyme A + PA(22:0/15:0); catalysed by 1-acyl-sn-glycerol-3-phosphate acyltransferase alpha (AGPAT1)
5. Water + PA(22:0/15:0) => DG(22:0/15:0/0:0) + Phosphate; catalysed by Lipin 1 (LPIN1)
6. DG(22:0/15:0/0:0) + Anteisopentadecanoyl-CoA => Coenzyme A + TG(22:0/15:0/a-15:0); catalysed by Diacylglycerol O-acyltransferase 1 (DGAT1)

Linked pathways:
Glycolysis via Dihydroxyacetone phosphate

Proteins:
Glycerol-3-phosphate dehydrogenase [NAD(+)], cytoplasmic (GPD1, Q5EA88); Dihydroxyacetone phosphate acyltransferase (GNPAT, A4IF87); Lipin 1 (LPIN1, E1BPE8); Diacylglycerol O-acyltransferase 1 (DGAT1, Q8MK44); 1-acyl-sn-glycerol-3-phosphate acyltransferase alpha (AGPAT1, Q95JH2)

Metabolites:
Anteisopentadecanoyl-CoA; Coenzyme A; DG(22:0/15:0/0:0); Dihydroxyacetone phosphate; Docosanoyl-CoA; Glycerol 3-phosphate; Hydrogen Ion; LPA(22:0/0:0); NAD; NADH; PA(22:0/15:0); Pentadecanoyl-CoA; Phosphate; TG(22:0/15:0/a-15:0); Water